ecModel_batch (SysBioChalmers/EnzymeConstrained_humanModels): Retinol metabolism (part 2 of 2)
Organism: Homo sapiens
386 reactions and 104 genes.

- 2.1786e-05 prot_Q16678 [extracellular] + pmet_HMR_6657 [cytosol] -> 18-hydroxy-all-trans-retinoate [cytosol] + H2O [cytosol] + NADP+ [cytosol]. (No8), encoded by CYP1B1.
- 1.177e-05 prot_P11712 [extracellular] + pmet_HMR_6657 [cytosol] -> 18-hydroxy-all-trans-retinoate [cytosol] + H2O [cytosol] + NADP+ [cytosol]. (No9), encoded by CYP2C9.
- 2.1786e-05 prot_P10632 [extracellular] + pmet_HMR_6657 [cytosol] -> 18-hydroxy-all-trans-retinoate [cytosol] + H2O [cytosol] + NADP+ [cytosol]. (No10), encoded by CYP2C8.
- 2.1786e-05 prot_P04798 [extracellular] + pmet_HMR_6657 [cytosol] -> 18-hydroxy-all-trans-retinoate [cytosol] + H2O [cytosol] + NADP+ [cytosol]. (No11), encoded by CYP1A1.
- 2.1786e-05 prot_P05177 [extracellular] + pmet_HMR_6657 [cytosol] -> 18-hydroxy-all-trans-retinoate [cytosol] + H2O [cytosol] + NADP+ [cytosol]. (No12), encoded by CYP1A2.
- 2.1786e-05 prot_P13584 [extracellular] + pmet_HMR_6657 [cytosol] -> 18-hydroxy-all-trans-retinoate [cytosol] + H2O [cytosol] + NADP+ [cytosol]. (No13), encoded by CYP4B1.
- 2.1786e-05 prot_Q7Z449 [extracellular] + pmet_HMR_6657 [cytosol] -> 18-hydroxy-all-trans-retinoate [cytosol] + H2O [cytosol] + NADP+ [cytosol]. (No14), encoded by CYP2U1.
- 2.1786e-05 prot_P08684 [extracellular] + pmet_HMR_6657 [cytosol] -> 18-hydroxy-all-trans-retinoate [cytosol] + H2O [cytosol] + NADP+ [cytosol]. (No15), encoded by CYP3A4.
- 2.1786e-05 prot_P24462 [extracellular] + pmet_HMR_6657 [cytosol] -> 18-hydroxy-all-trans-retinoate [cytosol] + H2O [cytosol] + NADP+ [cytosol]. (No16), encoded by CYP3A7.
- 1.177e-05 prot_P33261 [extracellular] + pmet_HMR_6657 [cytosol] -> 18-hydroxy-all-trans-retinoate [cytosol] + H2O [cytosol] + NADP+ [cytosol]. (No17), encoded by CYP2C19.
- 2.1786e-05 prot_Q96SQ9 [extracellular] + pmet_HMR_6657 [cytosol] -> 18-hydroxy-all-trans-retinoate [cytosol] + H2O [cytosol] + NADP+ [cytosol]. (No18), encoded by CYP2S1.
- 0.0006065 prot_Q9HBI6 [extracellular] + pmet_HMR_6657 [cytosol] -> 18-hydroxy-all-trans-retinoate [cytosol] + H2O [cytosol] + NADP+ [cytosol]. (No19), encoded by CYP4F11.
- 2.1786e-05 prot_Q86W10 [extracellular] + pmet_HMR_6657 [cytosol] -> 18-hydroxy-all-trans-retinoate [cytosol] + H2O [cytosol] + NADP+ [cytosol]. (No20), encoded by CYP4Z1.
- 2.1786e-05 prot_Q9HCS2 [extracellular] + pmet_HMR_6657 [cytosol] -> 18-hydroxy-all-trans-retinoate [cytosol] + H2O [cytosol] + NADP+ [cytosol]. (No21), encoded by CYP4F12.
- 2.1786e-05 prot_Q8N118 [extracellular] + pmet_HMR_6657 [cytosol] -> 18-hydroxy-all-trans-retinoate [cytosol] + H2O [cytosol] + NADP+ [cytosol]. (No22), encoded by CYP4X1.
- 2.1786e-05 prot_P98187 [extracellular] + pmet_HMR_6657 [cytosol] -> 18-hydroxy-all-trans-retinoate [cytosol] + H2O [cytosol] + NADP+ [cytosol]. (No23), encoded by CYP4F8.
- 1.177e-05 prot_P20813 [extracellular] + pmet_HMR_6657 [cytosol] -> 18-hydroxy-all-trans-retinoate [cytosol] + H2O [cytosol] + NADP+ [cytosol]. (No24), encoded by CYP2B6.
- 2.1786e-05 prot_P24903 [extracellular] + pmet_HMR_6657 [cytosol] -> 18-hydroxy-all-trans-retinoate [cytosol] + H2O [cytosol] + NADP+ [cytosol]. (No25), encoded by CYP2F1.
- 2.1786e-05 prot_Q16696 [extracellular] + pmet_HMR_6657 [cytosol] -> 18-hydroxy-all-trans-retinoate [cytosol] + H2O [cytosol] + NADP+ [cytosol]. (No26), encoded by CYP2A13.
- 2.1786e-05 prot_P20853 [extracellular] + pmet_HMR_6657 [cytosol] -> 18-hydroxy-all-trans-retinoate [cytosol] + H2O [cytosol] + NADP+ [cytosol]. (No27), encoded by CYP2A7.
- 1.177e-05 prot_P11509 [extracellular] + pmet_HMR_6657 [cytosol] -> 18-hydroxy-all-trans-retinoate [cytosol] + H2O [cytosol] + NADP+ [cytosol]. (No28), encoded by CYP2A6.
- H+ [cytosol] + NADPH [cytosol] + O2 [cytosol] + retinoate [cytosol] + 1.177e-05 prot_O43174 [extracellular] -> 4-hydroxy-all-trans-retinoate [cytosol] + H2O [cytosol] + NADP+ [cytosol]. (No1), encoded by CYP26A1.
- 4-hydroxy-all-trans-retinoate [cytosol] + NADPH [cytosol] + O2 [cytosol] + 1.177e-05 prot_Q9NR63 [extracellular] -> 4-oxo-all-trans-retinoate [cytosol] + H+ [cytosol] + H2O [cytosol] + NADP+ [cytosol]. (No1), encoded by CYP26B1.
- H+ + NADPH + O2 + retinoate -> pmet_HMR_8700 in the cytosol. (arm), encoded by CYP2J2 or CYP2C9 or CYP2C8.
- 2.1786e-05 prot_P51589 [extracellular] + pmet_HMR_8700 [cytosol] -> 4-hydroxyretinoic acid [cytosol] + H2O [cytosol] + NADP+ [cytosol]. (No1), encoded by CYP2J2.
- 1.177e-05 prot_P11712 [extracellular] + pmet_HMR_8700 [cytosol] -> 4-hydroxyretinoic acid [cytosol] + H2O [cytosol] + NADP+ [cytosol]. (No2), encoded by CYP2C9.
- 2.1786e-05 prot_P10632 [extracellular] + pmet_HMR_8700 [cytosol] -> 4-hydroxyretinoic acid [cytosol] + H2O [cytosol] + NADP+ [cytosol]. (No3), encoded by CYP2C8.
- retinoate [cytosol] + 2.8935e-08 prot_P09488 [extracellular] -> 13-cis-retinoate [cytosol]. (reversible) (No1), encoded by GSTM1.
- 13-cis-retinoate + UDP-glucuronate -> pmet_HMR_6679 in the cytosol. (arm), encoded by UGT2B10 or UGT2A3 or UGT2B28 or UGT3A1 or UGT2B4 or UGT1A6 or UGT3A2 or UGT2B7 or UGT2A1 or UGT2B15 or UGT2B17 or UGT2B11 or UGT1A5 or UGT1A9 or UGT1A1 or ENSG00000242366 or UGT1A10 or UGT1A3 or UGT1A7 or UGT1A4.
- 1.9399e-07 prot_P36537 [extracellular] + pmet_HMR_6679 [cytosol] -> 13-cis-retinoyl-glucuronide [cytosol] + UDP [cytosol]. (No1), encoded by UGT2B10.
- 1.9399e-07 prot_Q6UWM9 [extracellular] + pmet_HMR_6679 [cytosol] -> 13-cis-retinoyl-glucuronide [cytosol] + UDP [cytosol]. (No2), encoded by UGT2A3.
- 1.9399e-07 prot_Q9BY64 [extracellular] + pmet_HMR_6679 [cytosol] -> 13-cis-retinoyl-glucuronide [cytosol] + UDP [cytosol]. (No3), encoded by UGT2B28.
- 1.9399e-07 prot_Q6NUS8 [extracellular] + pmet_HMR_6679 [cytosol] -> 13-cis-retinoyl-glucuronide [cytosol] + UDP [cytosol]. (No4), encoded by UGT3A1.
- 1.9399e-07 prot_P06133 [extracellular] + pmet_HMR_6679 [cytosol] -> 13-cis-retinoyl-glucuronide [cytosol] + UDP [cytosol]. (No5), encoded by UGT2B4.
- 1.9399e-07 prot_P19224 [extracellular] + pmet_HMR_6679 [cytosol] -> 13-cis-retinoyl-glucuronide [cytosol] + UDP [cytosol]. (No6), encoded by UGT1A6.
- 1.9399e-07 prot_Q3SY77 [extracellular] + pmet_HMR_6679 [cytosol] -> 13-cis-retinoyl-glucuronide [cytosol] + UDP [cytosol]. (No7), encoded by UGT3A2.
- 1.9399e-07 prot_P16662 [extracellular] + pmet_HMR_6679 [cytosol] -> 13-cis-retinoyl-glucuronide [cytosol] + UDP [cytosol]. (No8), encoded by UGT2B7.
- 1.9399e-07 prot_Q9Y4X1 [extracellular] + pmet_HMR_6679 [cytosol] -> 13-cis-retinoyl-glucuronide [cytosol] + UDP [cytosol]. (No9), encoded by UGT2A1.
- 1.9399e-07 prot_P54855 [extracellular] + pmet_HMR_6679 [cytosol] -> 13-cis-retinoyl-glucuronide [cytosol] + UDP [cytosol]. (No10), encoded by UGT2B15.
- 1.9399e-07 prot_O75795 [extracellular] + pmet_HMR_6679 [cytosol] -> 13-cis-retinoyl-glucuronide [cytosol] + UDP [cytosol]. (No11), encoded by UGT2B17.
- 1.9399e-07 prot_O75310 [extracellular] + pmet_HMR_6679 [cytosol] -> 13-cis-retinoyl-glucuronide [cytosol] + UDP [cytosol]. (No12), encoded by UGT2B11.
- 1.9399e-07 prot_P35504 [extracellular] + pmet_HMR_6679 [cytosol] -> 13-cis-retinoyl-glucuronide [cytosol] + UDP [cytosol]. (No13), encoded by UGT1A5.
- 1.9399e-07 prot_O60656 [extracellular] + pmet_HMR_6679 [cytosol] -> 13-cis-retinoyl-glucuronide [cytosol] + UDP [cytosol]. (No14), encoded by UGT1A9.
- 1.9399e-07 prot_P22309 [extracellular] + pmet_HMR_6679 [cytosol] -> 13-cis-retinoyl-glucuronide [cytosol] + UDP [cytosol]. (No15), encoded by UGT1A1.
- 1.9399e-07 prot_Q9HAW9 [extracellular] + pmet_HMR_6679 [cytosol] -> 13-cis-retinoyl-glucuronide [cytosol] + UDP [cytosol]. (No16), encoded by ENSG00000242366.
- 1.9399e-07 prot_Q9HAW8 [extracellular] + pmet_HMR_6679 [cytosol] -> 13-cis-retinoyl-glucuronide [cytosol] + UDP [cytosol]. (No17), encoded by UGT1A10.
- 1.9399e-07 prot_P35503 [extracellular] + pmet_HMR_6679 [cytosol] -> 13-cis-retinoyl-glucuronide [cytosol] + UDP [cytosol]. (No18), encoded by UGT1A3.
- 1.9399e-07 prot_Q9HAW7 [extracellular] + pmet_HMR_6679 [cytosol] -> 13-cis-retinoyl-glucuronide [cytosol] + UDP [cytosol]. (No19), encoded by UGT1A7.
- 1.9399e-07 prot_P22310 [extracellular] + pmet_HMR_6679 [cytosol] -> 13-cis-retinoyl-glucuronide [cytosol] + UDP [cytosol]. (No20), encoded by UGT1A4.
- 13-cis-retinoate [cytosol] + H+ [cytosol] + NADPH [cytosol] + O2 [cytosol] + 1.177e-05 prot_Q9NR63 [extracellular] -> 5,8-epoxy-13-cis-retinoate [cytosol] + H2O [cytosol] + NADP+ [cytosol]. (No1), encoded by CYP26B1.
- 13-cis-retinoate + 2 H+ + NADH -> pmet_HMR_6675_REV in the cytosol. (reversible) (arm), encoded by ALDH1A2 or ALDH1A1.
- 0.0039683 prot_O94788 [extracellular] + pmet_HMR_6675_REV [cytosol] -> 13-cis-retinal [cytosol] + H2O [cytosol] + NAD+ [cytosol]. (reversible) (No1), encoded by ALDH1A2.
- 13-cis-retinal [cytosol] + H+ [cytosol] + NADPH [cytosol] + O2 [cytosol] + 1.177e-05 prot_O43174 [extracellular] -> 4-OH-13-cis-retinal [cytosol] + H2O [cytosol] + NADP+ [cytosol]. (No1), encoded by CYP26A1.
- 13-cis-retinal [cytosol] + H+ [cytosol] + NADH [cytosol] + 2.2401e-09 prot_Q92781 [extracellular] -> 13-cis-retinol [cytosol] + NAD+ [cytosol]. (No1), encoded by RDH5.
- 0.0039683 prot_P00352 [extracellular] + pmet_HMR_6675_REV [cytosol] -> 13-cis-retinal [cytosol] + H2O [cytosol] + NAD+ [cytosol]. (reversible) (No2), encoded by ALDH1A1.
- 9-cis-retinoate [cytosol] + NADPH [cytosol] + O2 [cytosol] + 1.177e-05 prot_Q9NR63 [extracellular] -> 4-oxo-9-cis-retinoate [cytosol] + H+ [cytosol] + H2O [cytosol] + NADP+ [cytosol]. (No1), encoded by CYP26B1.
- 4-oxo-9-cis-retinoate + UDP-glucuronate -> pmet_HMR_6668 in the cytosol. (arm), encoded by UGT2B10 or UGT2A3 or UGT2B28 or UGT3A1 or UGT2B4 or UGT1A6 or UGT3A2 or UGT2B7 or UGT2A1 or UGT2B15 or UGT2B17 or UGT2B11 or UGT1A5 or UGT1A9 or UGT1A1 or ENSG00000242366 or UGT1A10 or UGT1A3 or UGT1A7 or UGT1A4.
- 1.9399e-07 prot_P36537 [extracellular] + pmet_HMR_6668 [cytosol] -> 4-oxo-9-cis-retinoyl-beta-glucuronide [cytosol] + UDP [cytosol]. (No1), encoded by UGT2B10.
- 4-oxo-9-cis-retinoyl-beta-glucuronide + UDP -> pmet_HMR_6668_REV in the cytosol. (reversible) (arm), encoded by UGT2B10 or UGT2A3 or UGT2B28 or UGT3A1 or UGT2B4 or UGT1A6 or UGT3A2 or UGT2B7 or UGT2A1 or UGT2B15 or UGT2B17 or UGT2B11 or UGT1A5 or UGT1A9 or UGT1A1 or ENSG00000242366 or UGT1A10 or UGT1A3 or UGT1A7 or UGT1A4.
- 1.9399e-07 prot_P36537 [extracellular] + pmet_HMR_6668_REV [cytosol] -> 4-oxo-9-cis-retinoate [cytosol] + UDP-glucuronate [cytosol]. (reversible) (No1), encoded by UGT2B10.
- 1.9399e-07 prot_Q6UWM9 [extracellular] + pmet_HMR_6668_REV [cytosol] -> 4-oxo-9-cis-retinoate [cytosol] + UDP-glucuronate [cytosol]. (reversible) (No2), encoded by UGT2A3.
- 1.9399e-07 prot_Q9BY64 [extracellular] + pmet_HMR_6668_REV [cytosol] -> 4-oxo-9-cis-retinoate [cytosol] + UDP-glucuronate [cytosol]. (reversible) (No3), encoded by UGT2B28.
- 1.9399e-07 prot_Q6NUS8 [extracellular] + pmet_HMR_6668_REV [cytosol] -> 4-oxo-9-cis-retinoate [cytosol] + UDP-glucuronate [cytosol]. (reversible) (No4), encoded by UGT3A1.
- 1.9399e-07 prot_P06133 [extracellular] + pmet_HMR_6668_REV [cytosol] -> 4-oxo-9-cis-retinoate [cytosol] + UDP-glucuronate [cytosol]. (reversible) (No5), encoded by UGT2B4.
- 1.9399e-07 prot_P19224 [extracellular] + pmet_HMR_6668_REV [cytosol] -> 4-oxo-9-cis-retinoate [cytosol] + UDP-glucuronate [cytosol]. (reversible) (No6), encoded by UGT1A6.
- 1.9399e-07 prot_Q3SY77 [extracellular] + pmet_HMR_6668_REV [cytosol] -> 4-oxo-9-cis-retinoate [cytosol] + UDP-glucuronate [cytosol]. (reversible) (No7), encoded by UGT3A2.
- 1.9399e-07 prot_P16662 [extracellular] + pmet_HMR_6668_REV [cytosol] -> 4-oxo-9-cis-retinoate [cytosol] + UDP-glucuronate [cytosol]. (reversible) (No8), encoded by UGT2B7.
- 1.9399e-07 prot_Q9Y4X1 [extracellular] + pmet_HMR_6668_REV [cytosol] -> 4-oxo-9-cis-retinoate [cytosol] + UDP-glucuronate [cytosol]. (reversible) (No9), encoded by UGT2A1.
- 1.9399e-07 prot_P54855 [extracellular] + pmet_HMR_6668_REV [cytosol] -> 4-oxo-9-cis-retinoate [cytosol] + UDP-glucuronate [cytosol]. (reversible) (No10), encoded by UGT2B15.
- 1.9399e-07 prot_O75795 [extracellular] + pmet_HMR_6668_REV [cytosol] -> 4-oxo-9-cis-retinoate [cytosol] + UDP-glucuronate [cytosol]. (reversible) (No11), encoded by UGT2B17.
- 1.9399e-07 prot_O75310 [extracellular] + pmet_HMR_6668_REV [cytosol] -> 4-oxo-9-cis-retinoate [cytosol] + UDP-glucuronate [cytosol]. (reversible) (No12), encoded by UGT2B11.
- 1.9399e-07 prot_P35504 [extracellular] + pmet_HMR_6668_REV [cytosol] -> 4-oxo-9-cis-retinoate [cytosol] + UDP-glucuronate [cytosol]. (reversible) (No13), encoded by UGT1A5.
- 1.9399e-07 prot_O60656 [extracellular] + pmet_HMR_6668_REV [cytosol] -> 4-oxo-9-cis-retinoate [cytosol] + UDP-glucuronate [cytosol]. (reversible) (No14), encoded by UGT1A9.
- 1.9399e-07 prot_P22309 [extracellular] + pmet_HMR_6668_REV [cytosol] -> 4-oxo-9-cis-retinoate [cytosol] + UDP-glucuronate [cytosol]. (reversible) (No15), encoded by UGT1A1.
- 1.9399e-07 prot_Q9HAW9 [extracellular] + pmet_HMR_6668_REV [cytosol] -> 4-oxo-9-cis-retinoate [cytosol] + UDP-glucuronate [cytosol]. (reversible) (No16), encoded by ENSG00000242366.
- 1.9399e-07 prot_Q9HAW8 [extracellular] + pmet_HMR_6668_REV [cytosol] -> 4-oxo-9-cis-retinoate [cytosol] + UDP-glucuronate [cytosol]. (reversible) (No17), encoded by UGT1A10.
- 1.9399e-07 prot_P35503 [extracellular] + pmet_HMR_6668_REV [cytosol] -> 4-oxo-9-cis-retinoate [cytosol] + UDP-glucuronate [cytosol]. (reversible) (No18), encoded by UGT1A3.
- 1.9399e-07 prot_Q9HAW7 [extracellular] + pmet_HMR_6668_REV [cytosol] -> 4-oxo-9-cis-retinoate [cytosol] + UDP-glucuronate [cytosol]. (reversible) (No19), encoded by UGT1A7.
- 1.9399e-07 prot_P22310 [extracellular] + pmet_HMR_6668_REV [cytosol] -> 4-oxo-9-cis-retinoate [cytosol] + UDP-glucuronate [cytosol]. (reversible) (No20), encoded by UGT1A4.
- 1.9399e-07 prot_Q6UWM9 [extracellular] + pmet_HMR_6668 [cytosol] -> 4-oxo-9-cis-retinoyl-beta-glucuronide [cytosol] + UDP [cytosol]. (No2), encoded by UGT2A3.
- 1.9399e-07 prot_Q9BY64 [extracellular] + pmet_HMR_6668 [cytosol] -> 4-oxo-9-cis-retinoyl-beta-glucuronide [cytosol] + UDP [cytosol]. (No3), encoded by UGT2B28.
- 1.9399e-07 prot_Q6NUS8 [extracellular] + pmet_HMR_6668 [cytosol] -> 4-oxo-9-cis-retinoyl-beta-glucuronide [cytosol] + UDP [cytosol]. (No4), encoded by UGT3A1.
- 1.9399e-07 prot_P06133 [extracellular] + pmet_HMR_6668 [cytosol] -> 4-oxo-9-cis-retinoyl-beta-glucuronide [cytosol] + UDP [cytosol]. (No5), encoded by UGT2B4.
- 1.9399e-07 prot_P19224 [extracellular] + pmet_HMR_6668 [cytosol] -> 4-oxo-9-cis-retinoyl-beta-glucuronide [cytosol] + UDP [cytosol]. (No6), encoded by UGT1A6.
- 1.9399e-07 prot_Q3SY77 [extracellular] + pmet_HMR_6668 [cytosol] -> 4-oxo-9-cis-retinoyl-beta-glucuronide [cytosol] + UDP [cytosol]. (No7), encoded by UGT3A2.
- 1.9399e-07 prot_P16662 [extracellular] + pmet_HMR_6668 [cytosol] -> 4-oxo-9-cis-retinoyl-beta-glucuronide [cytosol] + UDP [cytosol]. (No8), encoded by UGT2B7.
- 1.9399e-07 prot_Q9Y4X1 [extracellular] + pmet_HMR_6668 [cytosol] -> 4-oxo-9-cis-retinoyl-beta-glucuronide [cytosol] + UDP [cytosol]. (No9), encoded by UGT2A1.
- 1.9399e-07 prot_P54855 [extracellular] + pmet_HMR_6668 [cytosol] -> 4-oxo-9-cis-retinoyl-beta-glucuronide [cytosol] + UDP [cytosol]. (No10), encoded by UGT2B15.
- 1.9399e-07 prot_O75795 [extracellular] + pmet_HMR_6668 [cytosol] -> 4-oxo-9-cis-retinoyl-beta-glucuronide [cytosol] + UDP [cytosol]. (No11), encoded by UGT2B17.
- 1.9399e-07 prot_O75310 [extracellular] + pmet_HMR_6668 [cytosol] -> 4-oxo-9-cis-retinoyl-beta-glucuronide [cytosol] + UDP [cytosol]. (No12), encoded by UGT2B11.
- 1.9399e-07 prot_P35504 [extracellular] + pmet_HMR_6668 [cytosol] -> 4-oxo-9-cis-retinoyl-beta-glucuronide [cytosol] + UDP [cytosol]. (No13), encoded by UGT1A5.
- 1.9399e-07 prot_O60656 [extracellular] + pmet_HMR_6668 [cytosol] -> 4-oxo-9-cis-retinoyl-beta-glucuronide [cytosol] + UDP [cytosol]. (No14), encoded by UGT1A9.
- 1.9399e-07 prot_P22309 [extracellular] + pmet_HMR_6668 [cytosol] -> 4-oxo-9-cis-retinoyl-beta-glucuronide [cytosol] + UDP [cytosol]. (No15), encoded by UGT1A1.
- 1.9399e-07 prot_Q9HAW9 [extracellular] + pmet_HMR_6668 [cytosol] -> 4-oxo-9-cis-retinoyl-beta-glucuronide [cytosol] + UDP [cytosol]. (No16), encoded by ENSG00000242366.
- 1.9399e-07 prot_Q9HAW8 [extracellular] + pmet_HMR_6668 [cytosol] -> 4-oxo-9-cis-retinoyl-beta-glucuronide [cytosol] + UDP [cytosol]. (No17), encoded by UGT1A10.
- 1.9399e-07 prot_P35503 [extracellular] + pmet_HMR_6668 [cytosol] -> 4-oxo-9-cis-retinoyl-beta-glucuronide [cytosol] + UDP [cytosol]. (No18), encoded by UGT1A3.
- 1.9399e-07 prot_Q9HAW7 [extracellular] + pmet_HMR_6668 [cytosol] -> 4-oxo-9-cis-retinoyl-beta-glucuronide [cytosol] + UDP [cytosol]. (No19), encoded by UGT1A7.
- 1.9399e-07 prot_P22310 [extracellular] + pmet_HMR_6668 [cytosol] -> 4-oxo-9-cis-retinoyl-beta-glucuronide [cytosol] + UDP [cytosol]. (No20), encoded by UGT1A4.
- 8.4175e-05 prot_P00352 [extracellular] + pmet_HMR_6675 [cytosol] -> 13-cis-retinoate [cytosol] + 2 H+ [cytosol] + NADH [cytosol]. (No2), encoded by ALDH1A1.
- H2O + NAD+ + retinal -> pmet_HMR_6646 in the cytosol. (arm), encoded by ALDH1A2 or ALDH1A1.
- pmet_HMR_6646 [cytosol] + 0.0039683 prot_O94788 [extracellular] -> 2 H+ [cytosol] + NADH [cytosol] + retinoate [cytosol]. (No1), encoded by ALDH1A2.
- pmet_HMR_6646 [cytosol] + 1.3959e-06 prot_P00352 [extracellular] -> 2 H+ [cytosol] + NADH [cytosol] + retinoate [cytosol]. (No2), encoded by ALDH1A1.
- H+ [cytosol] + NADPH [cytosol] + O2 [cytosol] + retinal [cytosol] + 2.1786e-05 prot_P05177 [extracellular] -> 4-OH-retinal [cytosol] + H2O [cytosol] + NADP+ [cytosol]. (No1), encoded by CYP1A2.
- A2PE-H2 + FAD -> A2PE + FADH2 in the cytosol. HMR_6692, no gene assigned.
- A2PE + H2O -> N-retinylidene-N-retinylethanolamine + phosphatidate-LD-PE pool in the cytosol. HMR_6693, no gene assigned.
- N-retinylidene-N-retinylethanolamine + phosphatidate-LD-PE pool -> A2PE + H2O in the cytosol. (reversible), no gene assigned.
- A2PE + FADH2 -> A2PE-H2 + FAD in the cytosol. (reversible), no gene assigned.
- retinol -> 11-cis-retinol in the cytosol. (reversible), no gene assigned.
- 11-cis-retinol + PC-LD pool -> pmet_HMR_6639 in the cytosol. (arm), encoded by DGAT2 or RBP2 or RBP1 or LRAT or AWAT2 or DGAT1 or AWAT1.
- 0.031746 prot_Q96PD7 [extracellular] + pmet_HMR_6639 [cytosol] -> 11-cis-retinyl-palmitate [cytosol] + 1-lysolecithin pool [cytosol]. (No1), encoded by DGAT2.
- 11-cis-retinyl-palmitate + CoA -> pmet_HMR_6671_REV in the cytosol. (reversible) (arm), encoded by DGAT2 or LRAT or AWAT2 or DGAT1 or AWAT1.
- 0.031746 prot_Q96PD7 [extracellular] + pmet_HMR_6671_REV [cytosol] -> 11-cis-retinol [cytosol] + palmitoyl-CoA [cytosol]. (reversible) (No1), encoded by DGAT2.
- 11-cis-retinol + palmitoyl-CoA -> pmet_HMR_6671 in the cytosol. (arm), encoded by DGAT2 or LRAT or AWAT2 or DGAT1 or AWAT1.
- 0.00030193 prot_Q96PD7 [extracellular] + pmet_HMR_6671 [cytosol] -> 11-cis-retinyl-palmitate [cytosol] + CoA [cytosol]. (No1), encoded by DGAT2.
- 6.8757e-06 prot_O95237 [extracellular] + pmet_HMR_6671 [cytosol] -> 11-cis-retinyl-palmitate [cytosol] + CoA [cytosol]. (No2), encoded by LRAT.
- 5.7943e-08 prot_Q6E213 [extracellular] + pmet_HMR_6671 [cytosol] -> 11-cis-retinyl-palmitate [cytosol] + CoA [cytosol]. (No3), encoded by AWAT2.
- 0.00030193 prot_O75907 [extracellular] + pmet_HMR_6671 [cytosol] -> 11-cis-retinyl-palmitate [cytosol] + CoA [cytosol]. (No4), encoded by DGAT1.
- 5.7943e-08 prot_Q58HT5 [extracellular] + pmet_HMR_6671 [cytosol] -> 11-cis-retinyl-palmitate [cytosol] + CoA [cytosol]. (No5), encoded by AWAT1.
- 11-cis-retinol + NAD+ -> pmet_HMR_6638_REV in the cytosol. (reversible) (arm), encoded by HSD17B6 or RDH5 or RDH16 or RLBP1 or DHRS4 or SDR16C5 or DHRS4L2 or RBP3.
- 0.00098155 prot_O14756 [extracellular] + pmet_HMR_6638_REV [cytosol] -> 11-cis-retinal [cytosol] + H+ [cytosol] + NADH [cytosol]. (reversible) (No1), encoded by HSD17B6.
- 11-cis-retinal + H+ + NADPH -> pmet_HMR_8709 in the cytosol. (arm), encoded by HSD17B6 or RDH5 or RDH16 or RLBP1 or DHRS4 or SDR16C5 or DHRS4L2 or RBP3.
- 4.7893e-05 prot_O14756 [extracellular] + pmet_HMR_8709 [cytosol] -> 11-cis-retinol [cytosol] + NADP+ [cytosol]. (No1), encoded by HSD17B6.
- 11-cis-retinol + NADP+ -> pmet_HMR_8709_REV in the cytosol. (reversible) (arm), encoded by HSD17B6 or RDH5 or RDH16 or RLBP1 or DHRS4 or SDR16C5 or DHRS4L2 or RBP3.
- 4.7893e-05 prot_O14756 [extracellular] + pmet_HMR_8709_REV [cytosol] -> 11-cis-retinal [cytosol] + H+ [cytosol] + NADPH [cytosol]. (reversible) (No1), encoded by HSD17B6.
- 2.2401e-09 prot_Q92781 [extracellular] + pmet_HMR_8709_REV [cytosol] -> 11-cis-retinal [cytosol] + H+ [cytosol] + NADPH [cytosol]. (reversible) (No2), encoded by RDH5.
- 1.1067e-06 prot_O75452 [extracellular] + pmet_HMR_8709_REV [cytosol] -> 11-cis-retinal [cytosol] + H+ [cytosol] + NADPH [cytosol]. (reversible) (No3), encoded by RDH16.
- 1.1431e-06 prot_P12271 [extracellular] + pmet_HMR_8709_REV [cytosol] -> 11-cis-retinal [cytosol] + H+ [cytosol] + NADPH [cytosol]. (reversible) (No4), encoded by RLBP1.
- 1.1431e-06 prot_Q9BTZ2 [extracellular] + pmet_HMR_8709_REV [cytosol] -> 11-cis-retinal [cytosol] + H+ [cytosol] + NADPH [cytosol]. (reversible) (No5), encoded by DHRS4.
- 0.013889 prot_Q8N3Y7 [extracellular] + pmet_HMR_8709_REV [cytosol] -> 11-cis-retinal [cytosol] + H+ [cytosol] + NADPH [cytosol]. (reversible) (No6), encoded by SDR16C5.
- 1.1067e-06 prot_Q6PKH6 [extracellular] + pmet_HMR_8709_REV [cytosol] -> 11-cis-retinal [cytosol] + H+ [cytosol] + NADPH [cytosol]. (reversible) (No7), encoded by DHRS4L2.
- 1.1431e-06 prot_P10745 [extracellular] + pmet_HMR_8709_REV [cytosol] -> 11-cis-retinal [cytosol] + H+ [cytosol] + NADPH [cytosol]. (reversible) (No8), encoded by RBP3.
- 2.2401e-09 prot_Q92781 [extracellular] + pmet_HMR_8709 [cytosol] -> 11-cis-retinol [cytosol] + NADP+ [cytosol]. (No2), encoded by RDH5.
- 1.5518e-06 prot_O75452 [extracellular] + pmet_HMR_8709 [cytosol] -> 11-cis-retinol [cytosol] + NADP+ [cytosol]. (No3), encoded by RDH16.
- 1.5518e-06 prot_P12271 [extracellular] + pmet_HMR_8709 [cytosol] -> 11-cis-retinol [cytosol] + NADP+ [cytosol]. (No4), encoded by RLBP1.
- 1.5518e-06 prot_Q9BTZ2 [extracellular] + pmet_HMR_8709 [cytosol] -> 11-cis-retinol [cytosol] + NADP+ [cytosol]. (No5), encoded by DHRS4.
- 0.013889 prot_Q8N3Y7 [extracellular] + pmet_HMR_8709 [cytosol] -> 11-cis-retinol [cytosol] + NADP+ [cytosol]. (No6), encoded by SDR16C5.
- 1.5518e-06 prot_Q6PKH6 [extracellular] + pmet_HMR_8709 [cytosol] -> 11-cis-retinol [cytosol] + NADP+ [cytosol]. (No7), encoded by DHRS4L2.
- 1.5518e-06 prot_P10745 [extracellular] + pmet_HMR_8709 [cytosol] -> 11-cis-retinol [cytosol] + NADP+ [cytosol]. (No8), encoded by RBP3.
- 2.2401e-09 prot_Q92781 [extracellular] + pmet_HMR_6638_REV [cytosol] -> 11-cis-retinal [cytosol] + H+ [cytosol] + NADH [cytosol]. (reversible) (No2), encoded by RDH5.
- 1.5288e-07 prot_O75452 [extracellular] + pmet_HMR_6638_REV [cytosol] -> 11-cis-retinal [cytosol] + H+ [cytosol] + NADH [cytosol]. (reversible) (No3), encoded by RDH16.
- 0.00098155 prot_P12271 [extracellular] + pmet_HMR_6638_REV [cytosol] -> 11-cis-retinal [cytosol] + H+ [cytosol] + NADH [cytosol]. (reversible) (No4), encoded by RLBP1.
- 1.1292e-06 prot_Q9BTZ2 [extracellular] + pmet_HMR_6638_REV [cytosol] -> 11-cis-retinal [cytosol] + H+ [cytosol] + NADH [cytosol]. (reversible) (No5), encoded by DHRS4.
- 0.013889 prot_Q8N3Y7 [extracellular] + pmet_HMR_6638_REV [cytosol] -> 11-cis-retinal [cytosol] + H+ [cytosol] + NADH [cytosol]. (reversible) (No6), encoded by SDR16C5.
- 1.5288e-07 prot_Q6PKH6 [extracellular] + pmet_HMR_6638_REV [cytosol] -> 11-cis-retinal [cytosol] + H+ [cytosol] + NADH [cytosol]. (reversible) (No7), encoded by DHRS4L2.
- 0.00098155 prot_P10745 [extracellular] + pmet_HMR_6638_REV [cytosol] -> 11-cis-retinal [cytosol] + H+ [cytosol] + NADH [cytosol]. (reversible) (No8), encoded by RBP3.
- 6.8757e-06 prot_O95237 [extracellular] + pmet_HMR_6671_REV [cytosol] -> 11-cis-retinol [cytosol] + palmitoyl-CoA [cytosol]. (reversible) (No2), encoded by LRAT.
- 5.7943e-08 prot_Q6E213 [extracellular] + pmet_HMR_6671_REV [cytosol] -> 11-cis-retinol [cytosol] + palmitoyl-CoA [cytosol]. (reversible) (No3), encoded by AWAT2.
- 0.031746 prot_O75907 [extracellular] + pmet_HMR_6671_REV [cytosol] -> 11-cis-retinol [cytosol] + palmitoyl-CoA [cytosol]. (reversible) (No4), encoded by DGAT1.
- 5.7943e-08 prot_Q58HT5 [extracellular] + pmet_HMR_6671_REV [cytosol] -> 11-cis-retinol [cytosol] + palmitoyl-CoA [cytosol]. (reversible) (No5), encoded by AWAT1.
- 1.4172e-07 prot_P50120 [extracellular] + pmet_HMR_6639 [cytosol] -> 11-cis-retinyl-palmitate [cytosol] + 1-lysolecithin pool [cytosol]. (No2), encoded by RBP2.
- 1.4172e-07 prot_P09455 [extracellular] + pmet_HMR_6639 [cytosol] -> 11-cis-retinyl-palmitate [cytosol] + 1-lysolecithin pool [cytosol]. (No3), encoded by RBP1.
- 6.8757e-06 prot_O95237 [extracellular] + pmet_HMR_6639 [cytosol] -> 11-cis-retinyl-palmitate [cytosol] + 1-lysolecithin pool [cytosol]. (No4), encoded by LRAT.
- 5.7943e-08 prot_Q6E213 [extracellular] + pmet_HMR_6639 [cytosol] -> 11-cis-retinyl-palmitate [cytosol] + 1-lysolecithin pool [cytosol]. (No5), encoded by AWAT2.
- 0.031746 prot_O75907 [extracellular] + pmet_HMR_6639 [cytosol] -> 11-cis-retinyl-palmitate [cytosol] + 1-lysolecithin pool [cytosol]. (No6), encoded by DGAT1.
- 5.7943e-08 prot_Q58HT5 [extracellular] + pmet_HMR_6639 [cytosol] -> 11-cis-retinyl-palmitate [cytosol] + 1-lysolecithin pool [cytosol]. (No7), encoded by AWAT1.
- NADP+ + retinol -> pmet_HMR_6630 in the cytosol. (arm), encoded by RDH11 or DHRS9 or RDH8 or RDH10 or RDH12 or DHRS3.
- pmet_HMR_6630 [cytosol] + 0.15432 prot_Q8TC12 [extracellular] -> H+ [cytosol] + NADPH [cytosol] + retinal [cytosol]. (No1), encoded by RDH11.
- pmet_HMR_6630 [cytosol] + 1.1067e-06 prot_Q9BPW9 [extracellular] -> H+ [cytosol] + NADPH [cytosol] + retinal [cytosol]. (No2), encoded by DHRS9.
- 0.15432 prot_Q8IZV5 [extracellular] + pmet_HMR_6630 [cytosol] -> H+ [cytosol] + NADPH [cytosol] + retinal [cytosol]. (No3), encoded by RDH10.
- 1.1067e-06 prot_Q96NR8 [extracellular] + pmet_HMR_6630 [cytosol] -> H+ [cytosol] + NADPH [cytosol] + retinal [cytosol]. (No4), encoded by RDH12.
- pmet_HMR_6630 [cytosol] + 0.15432 prot_O75911 [extracellular] -> H+ [cytosol] + NADPH [cytosol] + retinal [cytosol]. (No5), encoded by DHRS3.
- NAD+ + retinol -> pmet_HMR_6631 in the cytosol. (arm), encoded by HSD17B6 or RDH5 or ADHFE1 or SDR16C5 or ADH6 or ADH1A or ADH7 or ADH1B or ADH5 or ADH4 or ADH1C.
- 0.00098155 prot_O14756 [extracellular] + pmet_HMR_6631 [cytosol] -> H+ [cytosol] + NADH [cytosol] + retinal [cytosol]. (No1), encoded by HSD17B6.
- pmet_HMR_6631 [cytosol] + 2.2401e-09 prot_Q92781 [extracellular] -> H+ [cytosol] + NADH [cytosol] + retinal [cytosol]. (No2), encoded by RDH5.
- 0.0064977 prot_Q8IWW8 [extracellular] + pmet_HMR_6631 [cytosol] -> H+ [cytosol] + NADH [cytosol] + retinal [cytosol]. (No3), encoded by ADHFE1.
- 0.013889 prot_Q8N3Y7 [extracellular] + pmet_HMR_6631 [cytosol] -> H+ [cytosol] + NADH [cytosol] + retinal [cytosol]. (No4), encoded by SDR16C5.
- 0.00038742 prot_P28332 [extracellular] + pmet_HMR_6631 [cytosol] -> H+ [cytosol] + NADH [cytosol] + retinal [cytosol]. (No5), encoded by ADH6.
- 0.00038742 prot_P07327 [extracellular] + pmet_HMR_6631 [cytosol] -> H+ [cytosol] + NADH [cytosol] + retinal [cytosol]. (No6), encoded by ADH1A.
- 0.00038742 prot_P40394 [extracellular] + pmet_HMR_6631 [cytosol] -> H+ [cytosol] + NADH [cytosol] + retinal [cytosol]. (No7), encoded by ADH7.
- 0.00038742 prot_P00325 [extracellular] + pmet_HMR_6631 [cytosol] -> H+ [cytosol] + NADH [cytosol] + retinal [cytosol]. (No8), encoded by ADH1B.
- 1.5288e-07 prot_P11766 [extracellular] + pmet_HMR_6631 [cytosol] -> H+ [cytosol] + NADH [cytosol] + retinal [cytosol]. (No9), encoded by ADH5.
- 0.00038742 prot_P08319 [extracellular] + pmet_HMR_6631 [cytosol] -> H+ [cytosol] + NADH [cytosol] + retinal [cytosol]. (No10), encoded by ADH4.
- 0.00038742 prot_P00326 [extracellular] + pmet_HMR_6631 [cytosol] -> H+ [cytosol] + NADH [cytosol] + retinal [cytosol]. (No11), encoded by ADH1C.
- NADPH [cytosol] + O2 [cytosol] + retinol [cytosol] + 1.177e-05 prot_O43174 [extracellular] -> 4-oxoretinol [cytosol] + H+ [cytosol] + H2O [cytosol] + NADP+ [cytosol]. (No1), encoded by CYP26A1.
- PC-LD pool + retinol -> pmet_HMR_6635 in the cytosol. (arm), encoded by DGAT2 or RBP2 or RBP1 or LRAT or AWAT2 or DGAT1 or AWAT1.
- 0.031746 prot_Q96PD7 [extracellular] + pmet_HMR_6635 [cytosol] -> 1-lysolecithin pool [cytosol] + retinyl-ester [cytosol]. (No1), encoded by DGAT2.
- H2O + retinyl-ester -> pmet_HMR_6636 in the cytosol. (arm), encoded by PNPLA4 or LIPE or PNPLA3 or LIPG or AADAC or DAGLA or RBP4 or CES5A or DAGLB or LIPC or CEL or CES3 or CES2 or PNLIP or PNPLA2 or LIPF or PNLIPRP1 or CES1 or PNLIPRP3 or PNLIPRP2.
- 3.1095e-08 prot_P41247 [extracellular] + pmet_HMR_6636 [cytosol] -> fatty acid-retinol pool [cytosol] + retinol [cytosol]. (No1), encoded by PNPLA4.
- H+ [cytosol] + NADPH [cytosol] + O2 [cytosol] + retinol [cytosol] + 1.177e-05 prot_Q9NR63 [extracellular] -> 4-hydroxyvitamin A1 [cytosol] + H2O [cytosol] + NADP+ [cytosol]. (No1), encoded by CYP26B1.
- 3.4722e-07 prot_Q05469 [extracellular] + pmet_HMR_6636 [cytosol] -> fatty acid-retinol pool [cytosol] + retinol [cytosol]. (No2), encoded by LIPE.
- 3.1095e-08 prot_Q9NST1 [extracellular] + pmet_HMR_6636 [cytosol] -> fatty acid-retinol pool [cytosol] + retinol [cytosol]. (No3), encoded by PNPLA3.
- 3.1095e-08 prot_Q9Y5X9 [extracellular] + pmet_HMR_6636 [cytosol] -> fatty acid-retinol pool [cytosol] + retinol [cytosol]. (No4), encoded by LIPG.
- 3.1095e-08 prot_P22760 [extracellular] + pmet_HMR_6636 [cytosol] -> fatty acid-retinol pool [cytosol] + retinol [cytosol]. (No5), encoded by AADAC.
- 4.2735e-08 prot_Q9Y4D2 [extracellular] + pmet_HMR_6636 [cytosol] -> fatty acid-retinol pool [cytosol] + retinol [cytosol]. (No6), encoded by DAGLA.
- pmet_HMR_6636 [cytosol] + 4.2735e-08 prot_P02753 [extracellular] -> fatty acid-retinol pool [cytosol] + retinol [cytosol]. (No7), encoded by RBP4.
- 4.2669e-07 prot_Q6NT32 [extracellular] + pmet_HMR_6636 [cytosol] -> fatty acid-retinol pool [cytosol] + retinol [cytosol]. (No8), encoded by CES5A.
- 4.2735e-08 prot_Q8NCG7 [extracellular] + pmet_HMR_6636 [cytosol] -> fatty acid-retinol pool [cytosol] + retinol [cytosol]. (No9), encoded by DAGLB.
- 3.1095e-08 prot_P11150 [extracellular] + pmet_HMR_6636 [cytosol] -> fatty acid-retinol pool [cytosol] + retinol [cytosol]. (No10), encoded by LIPC.
- 4.2669e-07 prot_Q6UWW8 [extracellular] + pmet_HMR_6636 [cytosol] -> fatty acid-retinol pool [cytosol] + retinol [cytosol]. (No11), encoded by CES3.
- 4.2669e-07 prot_O00748 [extracellular] + pmet_HMR_6636 [cytosol] -> fatty acid-retinol pool [cytosol] + retinol [cytosol]. (No12), encoded by CES2.
- 3.1095e-08 prot_P16233 [extracellular] + pmet_HMR_6636 [cytosol] -> fatty acid-retinol pool [cytosol] + retinol [cytosol]. (No13), encoded by PNLIP.
- 3.1095e-08 prot_Q96AD5 [extracellular] + pmet_HMR_6636 [cytosol] -> fatty acid-retinol pool [cytosol] + retinol [cytosol]. (No14), encoded by PNPLA2.
- 3.1095e-08 prot_P07098 [extracellular] + pmet_HMR_6636 [cytosol] -> fatty acid-retinol pool [cytosol] + retinol [cytosol]. (No15), encoded by LIPF.
- 4.2735e-08 prot_P54315 [extracellular] + pmet_HMR_6636 [cytosol] -> fatty acid-retinol pool [cytosol] + retinol [cytosol]. (No16), encoded by PNLIPRP1.
- 4.2669e-07 prot_P23141 [extracellular] + pmet_HMR_6636 [cytosol] -> fatty acid-retinol pool [cytosol] + retinol [cytosol]. (No17), encoded by CES1.
- 3.1095e-08 prot_Q17RR3 [extracellular] + pmet_HMR_6636 [cytosol] -> fatty acid-retinol pool [cytosol] + retinol [cytosol]. (No18), encoded by PNLIPRP3.
- 3.1095e-08 prot_P54317 [extracellular] + pmet_HMR_6636 [cytosol] -> fatty acid-retinol pool [cytosol] + retinol [cytosol]. (No19), encoded by PNLIPRP2.
- H2O [cytosol] + retinyl-ester [cytosol] + 0.63131 prot_Q16518 [extracellular] -> 11-cis-retinol [cytosol] + fatty acid-retinol pool [cytosol]. (No1), encoded by RPE65.
- pmet_HMR_6635 [cytosol] + 1.4172e-07 prot_P50120 [extracellular] -> 1-lysolecithin pool [cytosol] + retinyl-ester [cytosol]. (No2), encoded by RBP2.
- pmet_HMR_6635 [cytosol] + 1.4172e-07 prot_P09455 [extracellular] -> 1-lysolecithin pool [cytosol] + retinyl-ester [cytosol]. (No3), encoded by RBP1.
- pmet_HMR_6635 [cytosol] + 6.8757e-06 prot_O95237 [extracellular] -> 1-lysolecithin pool [cytosol] + retinyl-ester [cytosol]. (No4), encoded by LRAT.
- pmet_HMR_6635 [cytosol] + 5.7943e-08 prot_Q6E213 [extracellular] -> 1-lysolecithin pool [cytosol] + retinyl-ester [cytosol]. (No5), encoded by AWAT2.
- 0.031746 prot_O75907 [extracellular] + pmet_HMR_6635 [cytosol] -> 1-lysolecithin pool [cytosol] + retinyl-ester [cytosol]. (No6), encoded by DGAT1.
- pmet_HMR_6635 [cytosol] + 5.7943e-08 prot_Q58HT5 [extracellular] -> 1-lysolecithin pool [cytosol] + retinyl-ester [cytosol]. (No7), encoded by AWAT1.
- 2.2401e-09 prot_Q92781 [extracellular] + pmet_HMR_6638 [cytosol] -> 11-cis-retinol [cytosol] + NAD+ [cytosol]. (No2), encoded by RDH5.
- pmet_HMR_6638 [cytosol] + 5.4466e-07 prot_O75452 [extracellular] -> 11-cis-retinol [cytosol] + NAD+ [cytosol]. (No3), encoded by RDH16.
- pmet_HMR_6638 [cytosol] + 0.00021044 prot_P12271 [extracellular] -> 11-cis-retinol [cytosol] + NAD+ [cytosol]. (No4), encoded by RLBP1.
- 0.00021044 prot_Q9BTZ2 [extracellular] + pmet_HMR_6638 [cytosol] -> 11-cis-retinol [cytosol] + NAD+ [cytosol]. (No5), encoded by DHRS4.
- 0.013889 prot_Q8N3Y7 [extracellular] + pmet_HMR_6638 [cytosol] -> 11-cis-retinol [cytosol] + NAD+ [cytosol]. (No6), encoded by SDR16C5.
- pmet_HMR_6638 [cytosol] + 5.4466e-07 prot_Q6PKH6 [extracellular] -> 11-cis-retinol [cytosol] + NAD+ [cytosol]. (No7), encoded by DHRS4L2.
- pmet_HMR_6638 [cytosol] + 0.00021044 prot_P10745 [extracellular] -> 11-cis-retinol [cytosol] + NAD+ [cytosol]. (No8), encoded by RBP3.